Lipopolysaccharide biosynthesis in Neisseria meningitidis serogroup B (strain M01-240355)
Subsystem of Path2Models BMID000000142494, a genome-scale metabolic model of Neisseria meningitidis serogroup B (strain M01-240355). It holds 17 reactions and 15 genes.
The model assigns no subsystems; reactions are grouped by the KEGG pathway of their KEGG reaction, so a group may be only a fragment of its pathway. Arrows are two-way because the pipeline did not curate directions.

- sedoheptulose 7-phosphate(2-) ⇌ D-glycero-beta-D-manno-heptose 7-phosphate in the intracellular. D-glycero-beta-D-manno-heptose-7-phosphate aldose-ketose-isomerase (EC 5.3.1.28), encoded by NMBM01240355_2028. KEGG R05645.
- D-glycero-beta-D-manno-heptose 1,7-bisphosphate + H2O ⇌ D-glycero-beta-D-manno-heptose 1-phosphate + phosphate in the intracellular. D-glycero-beta-D-manno-heptose 1,7-bisphosphate 7-phosphohydrolase (EC 3.1.3.82), encoded by NMBM01240355_1967. KEGG R05647.
- (KDO)2-(lauroyl)-lipid IVA + holo-[acyl-carrier protein] ⇌ a dodecanoyl-[acp] + (KDO)2-lipid IVA in the intracellular. R05146 (EC 2.3.1.-), encoded by NMBM01240355_1346 or NMBM01240355_1726. KEGG R05146.
- H(+) + CMP + (KDO)2-lipid IVA ⇌ (KDO)-lipid IVA + CMP-3-deoxy-D-manno-octulosonate in the intracellular. CMP-3-deoxy-D-manno-oct-2-ulosonate:(KDO)-lipid IVA 3-deoxy-D-manno-oct-2-ulosonate transferase (EC 2.4.99.13), encoded by NMBM01240355_0015. KEGG R05074, R06285.
- H(+) + diphosphate(3-) + CMP-3-deoxy-D-manno-octulosonate ⇌ CTP(3-) + 3-deoxy-D-manno-octulosonate in the intracellular. CTP:3-deoxy-D-manno-octulosonate cytidylyltransferase (EC 2.7.7.38), encoded by NMBM01240355_0673. KEGG R03351.
- phosphate + 3-deoxy-D-manno-octulosonate ⇌ 8-phosphonato-3-deoxy-D-manno-oct-2-ulosonate(3-) + H2O in the intracellular. 3-Deoxy-D-manno-octulosonate-8-phosphate 8-phosphohydrolase (EC 3.1.3.45), encoded by NMBM01240355_0362. KEGG R03350.
- D-arabinose 5-phosphate + H2O + phosphoenolpyruvate ⇌ 8-phosphonato-3-deoxy-D-manno-oct-2-ulosonate(3-) + phosphate in the intracellular. phosphoenolpyruvate:D-arabinose-5-phosphate C-(1-carboxyvinyl)transferase (phosphate-hydrolysing, 2-carboxy-2-oxoethyl-forming) (EC 2.5.1.55, 4.1.2.16), encoded by NMBM01240355_1225. KEGG R03254.
- H(+) + (KDO)-lipid IVA + CMP ⇌ lipid IVA(4-) + CMP-3-deoxy-D-manno-octulosonate in the intracellular. CMP-3-deoxy-D-manno-oct-2-ulosonate:lipid IVA 3-deoxy-D-manno-oct-2-ulosonate transferase (EC 2.4.99.12), encoded by NMBM01240355_0015. KEGG R04658.
- H(+) + lipid IVA(4-) + ADP ⇌ lipid A disaccharide + ATP in the intracellular. ATP:2,3,2',3'-tetrakis(3-hydroxytetradecanoyl)-D-glucosaminyl-beta-D-1,6-glucosaminyl-alpha-phosphate 4-O'-phosphotransferase (EC 2.7.1.130), encoded by NMBM01240355_0670. KEGG R04657.
- H(+) + lipid A disaccharide + UDP ⇌ UDP-2,3-bis(3-hydroxytetradecanoyl)-D-glucosamine(2-) + lipid X(2-) in the intracellular. UDP-2,3-bis(3-hydroxytetradecanoyl)glucosamine:2,3-bis-(3-hydroxytetradecanoyl)-alpha-D-glucosaminyl-1-phosphate 2,3-bis(3-hydroxytetradecanoyl)-glucosaminyltransferase (EC 2.4.1.182), encoded by NMBM01240355_0203. KEGG R04606.
- 2 H(+) + lipid X(2-) + UMP(2-) ⇌ UDP-2,3-bis(3-hydroxytetradecanoyl)-D-glucosamine(2-) + H2O in the intracellular. UDP-2,3-bis[(3R)-3-hydroxymyristoyl]-alpha-D-glucosamine 2,3-bis[(3R)-3-hydroxymyristoyl]-beta-D-glucosaminyl 1-phosphate phosphohydrolase (EC 3.6.1.54), encoded by NMBM01240355_0542. KEGG R04549.
- UDP-2,3-bis(3-hydroxytetradecanoyl)-D-glucosamine(2-) + holo-[acyl-carrier protein] ⇌ (3R)-3-Hydroxytetradecanoyl-[acyl-carrier protein] + UDP-3-O-[(3R)-3-hydroxytetradecanoyl]-D-glucosamine(1-) in the intracellular. (3R)-3-hydroxymyristoyl-[acyl-carrier protein]:UDP-3-O-[(3R)-3-hydroxymyristoyl]-alpha-D-glucosamine N-acetyltransferase (EC 2.3.1.191), encoded by NMBM01240355_0183. KEGG R04550.
- UDP-3-O-[(3R)-3-hydroxytetradecanoyl]-N-acetyl-alpha-D-glucosamine + holo-[acyl-carrier protein] ⇌ (3R)-3-Hydroxytetradecanoyl-[acyl-carrier protein] + UDP-N-acetyl-alpha-D-glucosamine(2-) in the intracellular. (R)-3-Hydroxytetradecanoly-[acyl-carrier-protein]:UDP-N-acetyl-glucosamine 3-O-(3-hydroxytetradecanoyl)transferase (EC 2.3.1.129), encoded by NMBM01240355_0180. KEGG R04567.
- H2O + UDP-3-O-[(3R)-3-hydroxytetradecanoyl]-N-acetyl-alpha-D-glucosamine ⇌ UDP-3-O-[(3R)-3-hydroxytetradecanoyl]-D-glucosamine(1-) + acetate in the intracellular. UDP-3-O-[(3R)-3-hydroxymyristoyl]-N-acetylglucosamine amidohydrolase (EC 3.5.1.108), encoded by NMBM01240355_0017. KEGG R04587.
- ADP-D-glycero-D-manno-heptose(2-) ⇌ ADP-L-glycero-beta-D-manno-heptose in the intracellular. ADP-D-glycero-D-manno-heptose 6-epimerase (EC 5.1.3.20), encoded by NMBM01240355_0820. KEGG R05176.
- H2O + D-glycero-alpha-D-manno-heptose 1,7-bisphosphate ⇌ D-glycero-alpha-D-manno-heptose 1-phosphate + phosphate in the intracellular. D-glycero-alpha-D-manno-heptose 1,7-bisphosphate 7-phosphohydrolase (EC 3.1.3.83), encoded by NMBM01240355_1967. KEGG R09771.
- sedoheptulose 7-phosphate(2-) ⇌ D-glycero-alpha-D-manno-heptose 7-phosphate in the intracellular. D-glycero-alpha-D-manno-heptose 7-phosphate aldose-ketose-isomerase (EC 5.3.1.28), encoded by NMBM01240355_2028. KEGG R09769.

Genes: NMBM01240355_0673, NMBM01240355_0362, NMBM01240355_0670, NMBM01240355_0203, NMBM01240355_2028, NMBM01240355_1967, NMBM01240355_1346, NMBM01240355_1726, NMBM01240355_0015, NMBM01240355_0820, NMBM01240355_0542, NMBM01240355_1225, NMBM01240355_0183, NMBM01240355_0017, NMBM01240355_0180